Histidine metabolism in Solibacter usitatus (strain Ellin6076)
Subsystem of Path2Models BMID000000140853, a genome-scale metabolic model of Solibacter usitatus (strain Ellin6076). It holds 20 reactions and 40 genes.
The model assigns no subsystems; reactions are grouped by the KEGG pathway of their KEGG reaction, so a group may be only a fragment of its pathway. Arrows are two-way because the pipeline did not curate directions.

1. 4-imidazolone-5-propanoate amidohydrolase, EC 3.5.2.7
   H(+) + H2O + 4-Imidazolone-5-propanoate <=> H(+) + N-formimidoyl-L-glutamate(1-)  (intracellular)
   Genes: Acid_4089 or Acid_5207 or MetaCyc_GHSK_4124_MONOMER or MetaCyc_GHSK_5248_MONOMER

2. 5-Formiminotetrahydrofolate:L-glutamate N-formiminotransferase, EC 2.1.2.5, 4.3.1.4
   L-glutamate + 5-formimidoyltetrahydrofolate(2-) <=> N-formimidoyl-L-glutamate(1-) + (6S)-5,6,7,8-tetrahydrofolate  (intracellular)
   Genes: Acid_5208 or MetaCyc_GHSK_5249_MONOMER

3. N-Formimino-L-glutamate formiminohydrolase, EC 3.5.3.8
   H2O + N-formimidoyl-L-glutamate(1-) <=> formamide + L-glutamate  (intracellular)
   Genes: Acid_5208 or MetaCyc_GHSK_2828_MONOMER

4. 5-Amino-2-oxopentanoate:2-oxoglutarate aminotransferase, EC 2.6.1.9
   3-(imidazol-4-yl)-2-oxopropyl phosphate(2-) + L-glutamate <=> L-histidinol phosphate(1-) + 2-oxoglutarate  (intracellular)
   Genes: Acid_3339 or Acid_3854 or Acid_4166 or Acid_4459 or MetaCyc_GHSK_3887_MONOMER

5. R00270
   H(+) + H2O + 4-oxoglutaramate <=> H(+) + NH4(+) + 2-oxoglutarate  (intracellular)

6. L-histidine ammonia-lyase (urocanate-forming), EC 4.3.1.3
   NH4(+) + trans-urocanate <=> L-histidine zwitterion  (intracellular)
   Genes: Acid_5210 or MetaCyc_GHSK_5251_MONOMER

7. L-histidine carboxy-lyase (histamine-forming), EC 4.1.1.22, 4.1.1.28
   H(+) + L-histidine zwitterion <=> CO(2) + histaminium  (intracellular)
   Genes: Acid_1182

8. L-histidinal:NAD+ oxidoreductase, EC 1.1.1.23
   H2O + L-histidinal + NAD(+) <=> 2 H(+) + NADH(2-) + L-histidine zwitterion  (intracellular)
   Genes: Acid_3855 or MetaCyc_GHSK_3888_MONOMER

9. S-adenosyl-L-methionine:L-histidine N-methyltransferase, EC 2.1.1.-
   H(+) + S-adenosyl-L-homocysteine + N(pros)-methyl-L-histidine <=> L-histidine zwitterion + S-adenosyl-L-methionine  (intracellular)
   Genes: Acid_0820 or Acid_2706 or Acid_5193 or Acid_5654

10. Imidazole acetaldehyde:NAD+ oxidoreductase, EC 1.2.1.3
   2 H(+) + NADH(2-) + imidazole-4-acetate <=> imidazole-4-acetaldehyde + H2O + NAD(+)  (intracellular)
   Genes: Acid_0968 or Acid_1786 or Acid_5088 or MetaCyc_GHSK_1809_MONOMER

11. L-Histidinol:NAD+ oxidoreductase, EC 1.1.1.23
   H(+) + NADH(2-) + L-histidinal <=> L-histidinol(1+) + NAD(+)  (intracellular)
   Genes: Acid_3855 or MetaCyc_GHSK_3888_MONOMER

12. L-Histidinol-phosphate phosphohydrolase, EC 3.1.3.15
   L-histidinol(1+) + phosphate <=> L-histidinol phosphate(1-) + H2O  (intracellular)
   Genes: MetaCyc_GHSK_5833_MONOMER

13. R04558, EC 2.4.2.-, 4.1.3.-
   H(+) + D-erythro-1-(imidazol-4-yl)glycerol 3-phosphate(2-) + 5-amino-1-(5-phospho-D-ribosyl)imidazole-4-carboxamide(2-) + L-glutamate <=> 5-[(5-phospho-1-deoxy-D-ribulos-1-ylimino)methylamino]-1-(5-phospho-D-ribosyl)imidazole-4-carboxamide + L-glutamine zwitterion  (intracellular)
   Genes: Acid_3850 or Acid_3851 or MetaCyc_GHSK_3883_MONOMER or MetaCyc_GHSK_3884_MONOMER

14. N-(5'-Phospho-D-ribosylformimino)-5-amino-1- (5''-phospho-D-ribosyl)-4-imidazolecarboxamide ketol-isomerase, EC 5.3.1.16
   1-(5-phospho-D-ribosyl)-5-[(5-phospho-D-ribosylamino)methylideneamino]imidazole-4-carboxamide(4-) <=> 5-[(5-phospho-1-deoxy-D-ribulos-1-ylimino)methylamino]-1-(5-phospho-D-ribosyl)imidazole-4-carboxamide  (intracellular)
   Genes: Acid_3849 or MetaCyc_GHSK_3882_MONOMER

15. 4,5-Dihydro-4-oxo-5-imidazolepropanoate hydro-lyase, EC 4.2.1.49
   H(+) + 4-Imidazolone-5-propanoate <=> H(+) + H2O + trans-urocanate  (intracellular)
   Genes: Acid_5209 or MetaCyc_GHSK_5250_MONOMER

16. 1-(5-phospho-D-ribosyl)-ATP:diphosphate phospho-alpha-D-ribosyl-transferase, EC 2.4.2.17
   ATP + 5-phosphoribosyl diphosphate <=> diphosphate(3-) + 1-(5-phospho-D-ribosyl)-ATP  (intracellular)
   Genes: Acid_3856 or MetaCyc_GHSK_3889_MONOMER

17. Phosphoribosyl-ATP pyrophosphohydrolase, EC 3.6.1.31
   H(+) + diphosphate(3-) + 1-(5-phosphoribosyl)-5'-AMP <=> 1-(5-phospho-D-ribosyl)-ATP + H2O  (intracellular)
   Genes: MetaCyc_GHSK_3890_MONOMER

18. D-erythro-1-(Imidazol-4-yl)glycerol 3-phosphate hydro-lyase, EC 4.2.1.19
   3-(imidazol-4-yl)-2-oxopropyl phosphate(2-) + H2O <=> D-erythro-1-(imidazol-4-yl)glycerol 3-phosphate(2-)  (intracellular)
   Genes: Acid_3852 or MetaCyc_GHSK_3885_MONOMER

19. 1-(5-phospho-D-ribosyl)-AMP 1,6-hydrolase, EC 3.5.4.19
   1-(5-phospho-D-ribosyl)-5-[(5-phospho-D-ribosylamino)methylideneamino]imidazole-4-carboxamide(4-) <=> 1-(5-phosphoribosyl)-5'-AMP + H2O  (intracellular)
   Genes: Acid_3857 or MetaCyc_GHSK_3890_MONOMER

20. R04282
   H(+) + H2O + 4-Imidazolone-5-propanoate <=> H(+) + formyl-isoglutamine  (intracellular)

Genes: Acid_5208, MetaCyc_GHSK_5249_MONOMER, Acid_4089, Acid_5207, MetaCyc_GHSK_4124_MONOMER, MetaCyc_GHSK_5248_MONOMER, Acid_5209, MetaCyc_GHSK_5250_MONOMER, Acid_5210, MetaCyc_GHSK_5251_MONOMER, Acid_1182, Acid_0968, Acid_1786, Acid_5088, MetaCyc_GHSK_1809_MONOMER, Acid_3856, MetaCyc_GHSK_3889_MONOMER, Acid_3855, MetaCyc_GHSK_3888_MONOMER, Acid_3339, Acid_3854, Acid_4166, Acid_4459, MetaCyc_GHSK_3887_MONOMER, Acid_3852, MetaCyc_GHSK_3885_MONOMER, Acid_3849, MetaCyc_GHSK_3882_MONOMER, Acid_3857, MetaCyc_GHSK_3890_MONOMER, Acid_3850, Acid_3851, MetaCyc_GHSK_3883_MONOMER, MetaCyc_GHSK_3884_MONOMER, Acid_0820, Acid_2706, Acid_5193, Acid_5654, MetaCyc_GHSK_2828_MONOMER, MetaCyc_GHSK_5833_MONOMER